One subsystem of Clostridium_acetobutylicum_ATCC_824_SEED_model (MartinsMednis/ModeRator), a genome-scale metabolic model of Clostridium acetobutylicum ATCC 824: 4 reactions and 6 genes.
The model file names no subsystems; reactions are grouped by the subsystem or pathway that their identifiers have in BiGG, VMH, KEGG or MetaCyc, so a group may be only a fragment of its pathway.

1. 4-Hydroxybutanoate:NAD+ oxidoreductase, EC 1.1.1.61
   NAD + 4-Hydroxybutanoate <=> NADH + H+ + 4-Oxobutanoate  (cytosol)
   Genes: peg.1730

2. ATP:butyrate 1-phosphotransferase, EC 2.7.2.7
   ATP + H+ + Butyrate <=> ADP + Butanoylphosphate  (cytosol)
   Genes: (peg.1815) or (peg.3204)

3. Butanoyl-CoA:orthophosphate butanoyltransferase, EC 2.3.1.19
   Phosphate + H+ + Butyryl-CoA <=> CoA + Butanoylphosphate  (cytosol)
   Genes: peg.3205

4. rxn02527, EC 1.1.1.-
   NADH + H+ + Butanal <=> NAD + n-Butanol  (cytosol)
   Genes: peg.3420 and peg.3421

Subsystem: Butanoate metabolism